One subsystem of AGORA2 Staphylococcus aureus subsp aureus VRS4, a genome-scale metabolic model of Staphylococcus aureus subsp aureus VRS4, version 2.01: 19 reactions and 20 genes.

1. Methyltransferase, EC 2.1.1.-
   5 Methyltetrahydropteroyltri L glutamate + S-Adenosyl-L-homocysteine + H+ ⇌ S-Adenosyl-L-methionine + Tetrahydropteroyltri L glutamate  (cytosol)
   Genes: MQG_RS07065
   MetaNetX MNXR29256

2. S-adenosylhomocysteine nucleosidase reversible, EC 3.2.2.9
   S-Adenosyl-L-homocysteine + H2O ⇌ Adenine + S-Ribosyl-L-homocysteine  (cytosol)
   Genes: MQG_RS13040 and MQG_RS13040
   MetaNetX MNXR579

3. S-ribosylhomocysteine cleavage enzyme, EC 4.4.1.21
   S-Ribosyl-L-homocysteine → 4,5-dihydroxy-2,3-pentanedione + L-homocysteine  (cytosol)
   Genes: MQG_RS15775
   MetaNetX MNXR4623

4. Cystathionine Beta-Synthase, EC 4.2.1.22
   L-homocysteine + L-serine → L-cystathionine + H2O  (cytosol)
   Genes: 1116217.3.387_8.peg or 1116217.3.442_5.peg
   Rhea 10115; KEGG R01290; MetaNetX MNXR97019

5. Cystathionine G-Lyase, EC 4.4.1.1
   L-cystathionine + H2O → 2-Oxobutanoate + L-cysteine + Ammonium  (cytosol)
   Genes: MQG_RS07450
   Rhea 14008; KEGG R01001; MetaNetX MNXR97012

6. O-succinylhomoserine lyase (elimination), reversible, EC 4.2.99.9
   H2O + O-Succinyl-L-homoserine ⇌ 2-Oxobutanoate + H+ + Ammonium + Succinate  (cytosol)
   Genes: MQG_RS07080
   MetaNetX MNXR84197

7. O-succinylhomoserine lyase reversible, EC 4.2.99.9
   L-cysteine + O-Succinyl-L-homoserine ⇌ L-cystathionine + H+ + Succinate  (cytosol)
   Genes: MQG_RS07080
   MetaNetX MNXR15065

8. cystathionine b-lyase, EC 4.4.1.8
   L-cystathionine + H2O → L-homocysteine + Ammonium + Pyruvate  (cytosol)
   Genes: MQG_RS07075
   MetaNetX MNXR93712

9. Methionine Synthase, EC 2.1.1.13
   5-Methyltetrahydrofolate + L-homocysteine → H+ + L-methionine + 5,6,7,8-Tetrahydrofolate  (cytosol)
   Rhea 11175; KEGG R00946; MetaNetX MNXR101481

10. Methionine Adenosyltransferase, EC 2.5.1.6
   ATP + H2O + L-methionine → S-Adenosyl-L-methionine + phosphate + Diphosphate  (cytosol)
   Genes: MQG_RS13940
   Rhea 21083; KEGG R00177; MetaNetX MNXR101407

11. L-methionine-S-oxide reductase, reversible, EC 1.8.4.13, 1.8.4.14
   L-Methionine Sulfoxide + Reduced thioredoxin ⇌ H2O + L-methionine + Oxidized thioredoxin  (cytosol)
   Genes: MQG_RS18385 or MQG_RS12180
   MetaNetX MNXR83306

12. cysteine synthase (Thiosulfate), EC 2.5.1.47
   O-Acetyl-L-serine + Reduced thioredoxin + thiosulfate(2-) ⇌ Acetate + L-cysteine + H+ + Sulfite + Oxidized thioredoxin  (cytosol)
   Genes: MQG_RS05875 or MQG_RS07710
   MetaNetX MNXR82091

13. Cysteine Desulfhydrase, EC 4.4.1.1
   L-cysteine + H2O → Hydrogen sulfide + Ammonium + Pyruvate  (cytosol)
   Genes: MQG_RS07450 or MQG_RS07075
   MetaNetX MNXR82085

14. cysteine synthase, EC 2.5.1.47
   O-Acetyl-L-serine + Hydrogen sulfide → Acetate + L-cysteine + H+  (cytosol)
   Genes: 1116217.3.387_8.peg or 1116217.3.442_5.peg
   MetaNetX MNXR30965

15. O-Acetyl-L-homoserine succinate-lyase (adding cysteine), EC 2.5.1.48
   O-Acetyl-L-homoserine + L-cysteine → Acetate + L-cystathionine + H+  (cytosol)
   Genes: 1116217.3.313.peg
   MetaNetX MNXR79604

16. 5 methyltetrahydropteroyltriglutamate homocysteine S methyltransferase, EC 2.1.1.14
   5 Methyltetrahydropteroyltri L glutamate + L-homocysteine → L-methionine + Tetrahydropteroyltri L glutamate  (cytosol)
   Genes: 1116217.3.310_18.peg
   MetaNetX MNXR7613

17. homoserine O-trans-acetylase, EC 2.3.1.31
   Acetyl-CoA + L-homoserine ⇌ O-Acetyl-L-homoserine + CoA  (cytosol)
   Genes: 1116217.3.2602.peg
   MetaNetX MNXR3046

18. Serine acetyltransferase (EC 2.3.1.30)
   Acetyl-CoA + L-serine → O-Acetyl-L-serine + CoA  (cytosol)
   Genes: 1116217.3.1296_3.peg or 1116217.3.458_1.peg
   MetaNetX MNXR4808

19. L-Serine Ammonia-Lyase Ec:4.3.1.17
   L-serine → Ammonium + Pyruvate  (cytosol)
   Genes: MQG_RS17740 and MQG_RS17735
   MetaNetX MNXR84190

Genes: MQG_RS07065, MQG_RS13040, MQG_RS07450, MQG_RS07075, 1116217.3.387_8.peg, 1116217.3.442_5.peg, MQG_RS05875, MQG_RS07710, 1116217.3.2602.peg, MQG_RS13940, 1116217.3.313.peg, MQG_RS18385, MQG_RS12180, 1116217.3.310_18.peg, MQG_RS15775, 1116217.3.1296_3.peg, 1116217.3.458_1.peg, MQG_RS07080, MQG_RS17740, MQG_RS17735

Subsystem: Methionine and cysteine metabolism